# Metabolic pathways - Eulemur rufifrons (Bennett's brown lemur) (part 11 of 12)
KEGG pathway eruf01100
Organism: Eulemur rufifrons (Bennett's brown lemur) (Eukaryotes > Animals > Mammals > Primates)
Projected from a reference pathway through KEGG orthologs, so not all of it need apply to this organism.
Only part of this genome's gene assignments is listed here.

Further reactions
Arachidonate <=> 11,12-EET. Arachidonate + Oxygen + NADPH + H+ <=> 11,12-EET + NADP+ + H2O (R07050, EC 1.14.14.1, 1.14.14.-). Catalysed by cytochrome P450 family 2 subfamily B: 138374639, 138374643, 138374644, 138374921; cytochrome P450 family 2 subfamily B6: 138374640.
11,12-EET <=> 11,12-DHET. 11,12-EET + H2O <=> 11,12-DHET (R07109, EC 3.3.2.10). Catalysed by soluble epoxide hydrolase / lipid-phosphate phosphatase: EPHX2.
Arachidonate <=> 8,9-EET. Arachidonate + Oxygen + NADPH + H+ <=> 8,9-EET + NADP+ + H2O (R07051, EC 1.14.14.1, 1.14.14.-). Catalysed by cytochrome P450 family 2 subfamily B: 138374639, 138374643, 138374644, 138374921; cytochrome P450 family 2 subfamily B6: 138374640.
8,9-EET <=> 8,9-DHET. 8,9-EET + H2O <=> 8,9-DHET (R07110, EC 3.3.2.10). Catalysed by soluble epoxide hydrolase / lipid-phosphate phosphatase: EPHX2.
Arachidonate <=> 5,6-EET. Arachidonate + Oxygen + NADPH + H+ <=> 5,6-EET + NADP+ + H2O (R07052, EC 1.14.14.1, 1.14.14.-). Catalysed by cytochrome P450 family 2 subfamily B: 138374639, 138374643, 138374644, 138374921; cytochrome P450 family 2 subfamily B6: 138374640.
5,6-EET <=> 5,6-DHET. 5,6-EET + H2O <=> 5,6-DHET (R07111, EC 3.3.2.10). Catalysed by soluble epoxide hydrolase / lipid-phosphate phosphatase: EPHX2.
Arachidonate <=> 8(S)-HPETE. Arachidonate + Oxygen <=> 8(S)-HPETE (R07053, EC 1.13.11.-). Catalysed by arachidonate 15-lipoxygenase (second type) / 8-lipoxygenase (S-type): ALOX15B (138392517).
Prostaglandin H2 <=> Prostaglandin I2 (R02267, EC 5.3.99.4). Catalysed by prostacyclin synthase: PTGIS (138400666).
Prostaglandin D2 <=> Prostaglandin H2. Prostaglandin H2 <=> Prostaglandin D2 (R02266, EC 5.3.99.2). Catalysed by prostaglandin-H2 D-isomerase: PTGDS (138387687); prostaglandin-H2 D-isomerase / glutathione transferase: HPGDS.
Thromboxane A2 <=> Prostaglandin H2. Prostaglandin H2 <=> Thromboxane A2 (R02268, EC 5.3.99.5). Catalysed by thromboxane-A synthase: TBXAS1 (138376865).
Nicotinamide-beta-riboside <=> Nicotinamide D-ribonucleotide. Nicotinamide D-ribonucleotide + H2O <=> Nicotinamide-beta-riboside + Orthophosphate (R02323, EC 3.1.3.5). Catalysed by 5'-nucleotidase: NT5C2, NT5C1A, NT5C, NT5M, NT5DC4, NT5C1B; 5'-nucleotidase: NT5E.
Nicotinamide D-ribonucleotide <=> NAD+. NAD+ + H2O <=> AMP + Nicotinamide D-ribonucleotide (R00103, EC 3.6.1.22, 3.6.1.9). Catalysed by ectonucleotide pyrophosphatase/phosphodiesterase family member 1/3: ENPP3, ENPP1; NAD+ diphosphatase: NUDT13, NUDT12.
Nicotinamide D-ribonucleotide <=> NAD+. ATP + Nicotinamide D-ribonucleotide <=> Diphosphate + NAD+ (R00137, EC 2.7.7.1, 2.7.7.18). Catalysed by nicotinamide mononucleotide adenylyltransferase: NMNAT2, NMNAT3, NMNAT1.
Nicotinamide D-ribonucleotide <=> Nicotinamide. Nicotinamide D-ribonucleotide + Diphosphate <=> Nicotinamide + 5-Phospho-alpha-D-ribose 1-diphosphate (R01271, EC 2.4.2.12). Catalysed by nicotinamide phosphoribosyltransferase: NAMPT (138377538).
Nicotinamide-beta-riboside <=> Nicotinamide D-ribonucleotide. ATP + Nicotinamide-beta-riboside <=> ADP + Nicotinamide D-ribonucleotide (R02324, EC 2.7.1.22). Catalysed by nicotinamide/nicotinate riboside kinase: NMRK1, NMRK2.
Bilirubin <=> Bilirubin beta-diglucuronide. 2 UDP-glucuronate + Bilirubin <=> 2 UDP + Bilirubin beta-diglucuronide (R02389, EC 2.4.1.17). Catalysed by glucuronosyltransferase: 138374863, 138381535, 138381551, 138381556, 138383295.
Bilirubin <=> Biliverdin. Bilirubin + NAD+ <=> Biliverdin + NADH + H+ (R02391, EC 1.3.1.24). Catalysed by biliverdin reductase: BLVRA (138376805).
Bilirubin <=> Biliverdin. Bilirubin + NADP+ <=> Biliverdin + NADPH + H+ (R02393, EC 1.3.1.24). Catalysed by biliverdin reductase: BLVRA.
Cysteamine <=> Hypotaurine. Cysteamine + Oxygen <=> Hypotaurine (R02467, EC 1.13.11.19). Catalysed by cysteamine dioxygenase: ADO (138376089).
Deoxycytidine <=> Deoxyuridine. Deoxycytidine + H2O <=> Deoxyuridine + Ammonia (R02485, EC 3.5.4.5). Catalysed by cytidine deaminase: CDA.
Deoxyuridine <=> dUMP. ATP + Deoxyuridine <=> ADP + dUMP (R02099, EC 2.7.1.21). Catalysed by thymidine kinase: TK2, TK1.
Deoxyuridine <=> dUMP. dUMP + H2O <=> Deoxyuridine + Orthophosphate (R02102, EC 3.1.3.5, 3.1.3.89). Catalysed by 5'-nucleotidase: NT5C2, NT5C1A, NT5C, NT5M, NT5DC4, NT5C1B; 5'-deoxynucleotidase: HDDC2; 5'-nucleotidase: NT5E.
Deoxyuridine <=> Uracil. Deoxyuridine + Orthophosphate <=> Uracil + 2-Deoxy-D-ribose 1-phosphate (R02484, EC 2.4.2.3, 2.4.2.4). Catalysed by uridine phosphorylase: UPP1; thymidine phosphorylase: TYMP.
(R)-Lactaldehyde <=> Methylglyoxal. (R)-Lactaldehyde + NAD+ <=> Methylglyoxal + NADH + H+ (R02527, EC 1.1.1.79). Catalysed by glyoxylate/hydroxypyruvate reductase: GRHPR.
(R)-S-Lactoylglutathione <=> Methylglyoxal. (R)-S-Lactoylglutathione <=> Glutathione + Methylglyoxal (R02530, EC 4.4.1.5). Catalysed by lactoylglutathione lyase: GLO1 (138395223).
Prostaglandin F2alpha <=> Prostaglandin E2. Prostaglandin F2alpha + NADP+ <=> Prostaglandin E2 + NADPH + H+ (R02581, EC 1.1.1.184, 1.1.1.189). Catalysed by carbonyl reductase 1: 138386094; carbonyl reductase 2: 138391816.
Prostaglandin E2 <=> Prostaglandin H2. Prostaglandin H2 <=> Prostaglandin E2 (R02265, EC 5.3.99.3). Catalysed by microsomal prostaglandin-E synthase 2: PTGES2 (138387601).
N-Trimethyl-2-aminoethylphosphonate <=> CMP-N-trimethyl-2-aminoethylphosphonate. CTP + N-Trimethyl-2-aminoethylphosphonate <=> Diphosphate + CMP-N-trimethyl-2-aminoethylphosphonate (R02590, EC 2.7.7.15). Catalysed by choline-phosphate cytidylyltransferase: PCYT1B, PCYT1A.
CMP-N-trimethyl-2-aminoethylphosphonate <=> Diacylglyceryl-N-trimethyl-2-aminoethylphosphonate. CMP-N-trimethyl-2-aminoethylphosphonate + 1,2-Diacyl-sn-glycerol <=> CMP + Diacylglyceryl-N-trimethyl-2-aminoethylphosphonate (R04922, EC 2.7.8.2). Catalysed by choline/ethanolamine phosphotransferase: CEPT1.
beta-D-Fructose 2,6-bisphosphate <=> beta-D-Fructose 6-phosphate. beta-D-Fructose 2,6-bisphosphate + H2O <=> beta-D-Fructose 6-phosphate + Orthophosphate (R02731, EC 3.1.3.46). Catalysed by 6-phosphofructo-2-kinase / fructose-2,6-biphosphatase 3: PFKFB3 (138375415); fructose-2,6-bisphosphatase: TIGAR (138396972).
beta-D-Fructose 6-phosphate <=> alpha-D-Glucose 6-phosphate. alpha-D-Glucose 6-phosphate <=> beta-D-Fructose 6-phosphate (R02740, EC 5.3.1.9). Catalysed by glucose-6-phosphate isomerase: GPI.
2-Deoxy-D-ribose 1-phosphate <=> 2-Deoxy-D-ribose 5-phosphate (R02749, EC 5.4.2.7). Catalysed by phosphoglucomutase / phosphopentomutase: PGM2.
2-Deoxy-D-ribose 5-phosphate <=> Deoxyribose. 2-Deoxy-D-ribose 5-phosphate + ADP <=> Deoxyribose + ATP (R02750, EC 2.7.1.15). Catalysed by ribokinase: RBKS.
3-Oxoacyl-[acyl-carrier protein] <=> (3R)-3-Hydroxyacyl-[acyl-carrier protein]. (3R)-3-Hydroxyacyl-[acyl-carrier protein] + NADP+ <=> 3-Oxoacyl-[acyl-carrier protein] + NADPH + H+ (R02767, EC 1.1.1.-). Catalysed by carbonyl reductase 4 / 3-oxoacyl-[acyl-carrier protein] reductase beta subunit: 138386263, CBR4.
(3R)-3-Hydroxyacyl-[acyl-carrier protein] <=> trans-2,3-Dehydroacyl-[acyl-carrier protein]. (3R)-3-Hydroxyacyl-[acyl-carrier protein] <=> trans-2,3-Dehydroacyl-[acyl-carrier protein] + H2O (R10208, EC 4.2.1.-). Catalysed by 3-hydroxyacyl-thioester dehydratase, animal type: HTD2.
P1,P4-Bis(5'-xanthosyl) tetraphosphate <=> XTP. P1,P4-Bis(5'-xanthosyl) tetraphosphate + H2O <=> XTP + Xanthosine 5'-phosphate (R02805, EC 3.6.1.17). Catalysed by bis(5'-nucleosidyl)-tetraphosphatase: NUDT2.
XTP <=> Xanthosine 5'-phosphate. XTP + H2O <=> Xanthosine 5'-phosphate + Diphosphate (R02720, EC 3.6.1.66). Catalysed by XTP/dITP diphosphohydrolase: ITPA.
21-Deoxycortisol <=> Cortisol. 21-Deoxycortisol + [Reduced NADPH---hemoprotein reductase] + Oxygen <=> Cortisol + [Oxidized NADPH---hemoprotein reductase] + H2O (R02838, EC 1.14.14.16). Catalysed by steroid 21-monooxygenase: CYP21A2.
5-Hydroxyindoleacetaldehyde <=> Serotonin. Serotonin + H2O + Oxygen <=> 5-Hydroxyindoleacetaldehyde + Ammonia + Hydrogen peroxide (R02908, EC 1.4.3.4). Catalysed by monoamine oxidase: MAOA, MAOB.
Pantetheine <=> Pantetheine 4'-phosphate. ATP + Pantetheine <=> ADP + Pantetheine 4'-phosphate (R02971, EC 2.7.1.33). Catalysed by type II pantothenate kinase: PANK1, PANK3, PANK2.
Leukotriene B4 <=> Leukotriene A4. Leukotriene A4 + H2O <=> Leukotriene B4 (R03057, EC 3.3.2.6). Catalysed by leukotriene-A4 hydrolase: LTA4H (138397431).
Leukotriene A4 <=> 5(S)-HPETE. 5(S)-HPETE <=> Leukotriene A4 + H2O (R03058, EC 1.13.11.34). Catalysed by arachidonate 5-lipoxygenase: ALOX5 (138376248).
5(S)-HPETE <=> Arachidonate. Arachidonate + Oxygen <=> 5(S)-HPETE (R01595, EC 1.13.11.34). Catalysed by arachidonate 5-lipoxygenase: ALOX5.
Leukotriene C4 <=> Leukotriene A4. Leukotriene A4 + Glutathione <=> Leukotriene C4 (R03059, EC 4.4.1.20). Catalysed by leukotriene-C4 synthase: LTC4S (138383423).
3-Mercaptolactate <=> Mercaptopyruvate. 3-Mercaptolactate + NAD+ <=> Mercaptopyruvate + NADH + H+ (R03104, EC 1.1.1.27). Catalysed by L-lactate dehydrogenase: 138395572.
N-Formyl-L-aspartate <=> L-Aspartate. N-Formyl-L-aspartate + H2O <=> Formate + L-Aspartate (R00526, EC 3.5.1.15). Catalysed by aspartoacylase: ASPA.
4-Trimethylammoniobutanal <=> 4-Trimethylammoniobutanoate. 4-Trimethylammoniobutanal + NAD+ + H2O <=> 4-Trimethylammoniobutanoate + NADH + H+ (R03283, EC 1.2.1.3, 1.2.1.47). Catalysed by aldehyde dehydrogenase (NAD+): ALDH1B1, ALDH3A2, ALDH2; aldehyde dehydrogenase family 9 member A1: ALDH9A1; aldehyde dehydrogenase family 7 member A1: ALDH7A1.
D-myo-Inositol 1,3-bisphosphate <=> Inositol 1-phosphate. D-myo-Inositol 1,3-bisphosphate + H2O <=> Inositol 1-phosphate + Orthophosphate (R03330, EC 3.1.3.64). Catalysed by myotubularin: MTM1.
Protein lysine <=> Procollagen 5-hydroxy-L-lysine. Protein lysine + 2-Oxoglutarate + Oxygen <=> Procollagen 5-hydroxy-L-lysine + Succinate + CO2 (R03376, EC 1.14.11.4). Catalysed by procollagen-lysine,2-oxoglutarate 5-dioxygenase 1: PLOD1 (138390455); procollagen-lysine,2-oxoglutarate 5-dioxygenase 2: PLOD2 (138386610); lysyl hydroxylase/galactosyltransferase/glucosyltransferase: PLOD3 (138394113).
Procollagen 5-hydroxy-L-lysine <=> 5-(D-Galactosyloxy)-L-lysine-procollagen. UDP-alpha-D-galactose + Procollagen 5-hydroxy-L-lysine <=> UDP + 5-(D-Galactosyloxy)-L-lysine-procollagen (R03380, EC 2.4.1.50). Catalysed by collagen beta-1,O-galactosyltransferase: COLGALT2 (138375839), COLGALT1 (138388284); lysyl hydroxylase/galactosyltransferase/glucosyltransferase: PLOD3.
L-Hydroxylysine <=> 5-Phosphooxy-L-lysine. GTP + L-Hydroxylysine <=> GDP + 5-Phosphooxy-L-lysine (R03378, EC 2.7.1.81). Catalysed by hydroxylysine kinase: HYKK (138374181).
1-(1-Alkenyl)-sn-glycero-3-phosphoethanolamine <=> sn-Glycero-3-phosphoethanolamine. 1-(1-Alkenyl)-sn-glycero-3-phosphoethanolamine + H2O <=> Aldehyde + sn-Glycero-3-phosphoethanolamine (R03415, EC 3.3.2.2). Catalysed by alkenylglycerophosphocholine hydrolase: TMEM86B (138374225), TMEM86A (138384283).
N6,N6,N6-Trimethyl-L-lysine <=> (3S)-3-Hydroxy-N6,N6,N6-trimethyl-L-lysine. N6,N6,N6-Trimethyl-L-lysine + 2-Oxoglutarate + Oxygen <=> (3S)-3-Hydroxy-N6,N6,N6-trimethyl-L-lysine + Succinate + CO2 (R03451, EC 1.14.11.8). Catalysed by trimethyllysine dioxygenase: TMLHE (138377887).
1D-myo-Inositol 3,4,5,6-tetrakisphosphate <=> 1D-myo-Inositol 1,3,4,5,6-pentakisphosphate. ATP + 1D-myo-Inositol 3,4,5,6-tetrakisphosphate <=> ADP + 1D-myo-Inositol 1,3,4,5,6-pentakisphosphate (R03479, EC 2.7.1.134). Catalysed by inositol-1,3,4-trisphosphate 5/6-kinase / inositol-tetrakisphosphate 1-kinase: ITPK1.
Phylloquinone <=> Vitamin K1 epoxide. Phylloquinone + Oxidized dithiothreitol + H2O <=> Vitamin K1 epoxide + Dithiothreitol (R03511, EC 1.17.4.4). Catalysed by vitamin-K-epoxide reductase (warfarin-sensitive): VKORC1L1 (138394035), VKORC1 (138394271).
Vitamin K1 epoxide <=> Phylloquinol. Gla protein + Vitamin K1 epoxide + H2O <=> Gla protein precursor + Phylloquinol + CO2 + Oxygen (R05144, EC 4.1.1.90). Catalysed by vitamin K-dependent gamma-carboxylase: GGCX (138400159).
2-Hydroxyglutarate <=> 2-Oxoglutarate. 2-Hydroxyglutarate + FAD <=> 2-Oxoglutarate + FADH2 (R03534, EC 1.1.99.2). Catalysed by 2-hydroxyglutarate dehydrogenase: L2HGDH (138379598).
Carbamate <=> Carbamoyl phosphate. ATP + Carbamate <=> ADP + Carbamoyl phosphate (R01395, EC 6.3.5.5). Catalysed by carbamoyl-phosphate synthase / aspartate carbamoyltransferase / dihydroorotase: CAD.
L-Selenocysteine <=> L-Alanine + Hydrogen selenide. L-Selenocysteine + Reduced acceptor <=> Hydrogen selenide + L-Alanine + Acceptor (R03599, EC 4.4.1.16). Catalysed by selenocysteine lyase: SCLY (138381141).
Hydrogen selenide <=> Selenophosphoric acid. ATP + Hydrogen selenide + H2O <=> AMP + Selenophosphoric acid + Orthophosphate (R03595, EC 2.7.9.3). Catalysed by selenide, water dikinase: SEPHS1 (138375386), SEPHS2 (138394032), 138398156.
Selenophosphoric acid <=> L-Selenocysteinyl-tRNA(Sec). O-Phosphoseryl-tRNA(Sec) + Selenophosphoric acid + H2O <=> L-Selenocysteinyl-tRNA(Sec) + 2 Orthophosphate (R08224, EC 2.9.1.2). Catalysed by O-phospho-L-seryl-tRNASec:L-selenocysteinyl-tRNA synthase: SEPSECS (138399639).
(9Z,11E)-(13S)-13-Hydroperoxyoctadeca-9,11-dienoic acid <=> Linoleate. Linoleate + Oxygen <=> (9Z,11E)-(13S)-13-Hydroperoxyoctadeca-9,11-dienoic acid (R03626, EC 1.13.11.33). Catalysed by arachidonate 15-lipoxygenase: ALOX15 (138392544).
Linoleate <=> Phosphatidylcholine. Phosphatidylcholine + H2O <=> 1-Acyl-sn-glycero-3-phosphocholine + Linoleate (R07064, EC 3.1.1.4). Catalysed by secretory phospholipase A2: PLA2G12A, PLA2G12B, 138389200, 138389201, 138389202, PLA2G2F, 138390251, 138394076, PLA2G3, PLA2G1B; phospholipase B1, membrane-associated: PLB1; cytosolic phospholipase A2: PLA2G4A, PLA2G4D, PLA2G4E, PLA2G4B, PLA2G4F; calcium-independent phospholipase A2: PLA2G6.
Glutaminyl-tRNA <=> L-Glutamine. ATP + L-Glutamine + tRNA(Gln) <=> AMP + Diphosphate + Glutaminyl-tRNA (R03652, EC 6.1.1.18). Catalysed by glutaminyl-tRNA synthetase: QARS1 (138388154).
L-Dopachrome <=> 5,6-Dihydroxyindole-2-carboxylate (R03673, EC 5.3.3.12). Catalysed by dopachrome tautomerase: DCT (138382612).
5,6-Dihydroxyindole-2-carboxylate <=> 5,6-Indolequinone-2-carboxylic acid. 2 5,6-Dihydroxyindole-2-carboxylate + Oxygen <=> 2 5,6-Indolequinone-2-carboxylic acid + 2 H2O (R08965, EC 1.14.18.-). Catalysed by tyrosinase-related protein 1: TYRP1 (138387269).
5,6-Dihydroxyindole <=> Indole-5,6-quinone. 2 5,6-Dihydroxyindole + Oxygen <=> 2 Indole-5,6-quinone + 2 H2O (R04884, EC 1.14.18.1). Catalysed by tyrosinase: TYR.
2-Dehydro-3-deoxy-L-fuconate <=> L-Fuconate. L-Fuconate <=> 2-Dehydro-3-deoxy-L-fuconate + H2O (R03688, EC 4.2.1.68). Catalysed by L-fuconate dehydratase: ENOSF1 (138383487).
Aminoacetone <=> Methylglyoxal. Aminoacetone + H2O + Oxygen <=> Methylglyoxal + Ammonia + Hydrogen peroxide (R02529, EC 1.4.3.21, 1.4.3.4). Catalysed by monoamine oxidase: MAOA, MAOB; primary-amine oxidase: AOC2, AOC3, 138392153.
Linoleoyl-CoA <=> gamma-Linolenoyl-CoA. Linoleoyl-CoA + 2 Ferrocytochrome b5 + Oxygen + 2 H+ <=> gamma-Linolenoyl-CoA + 2 Ferricytochrome b5 + 2 H2O (R03814, EC 1.14.19.3). Catalysed by acyl-CoA 6-desaturase (Delta-6 desaturase): FADS2 (138384575).
Phylloquinone <=> Phylloquinol. Phylloquinone + NADH + H+ <=> Phylloquinol + NAD+ (R03816, EC 1.6.5.2). Catalysed by NAD(P)H dehydrogenase (quinone): NQO1.
Tryparedoxin <=> Tryparedoxin disulfide. 2'-Deoxyribonucleoside diphosphate + Tryparedoxin disulfide + H2O <=> Ribonucleoside diphosphate + Tryparedoxin (R08363, EC 1.17.4.1). Catalysed by ribonucleoside-diphosphate reductase subunit M1: RRM1; ribonucleoside-diphosphate reductase subunit M2: RRM2B, RRM2.
Protein lysine <=> Protein N6-methyl-L-lysine. Protein lysine + S-Adenosyl-L-methionine <=> Protein N6-methyl-L-lysine + S-Adenosyl-L-homocysteine (R03875, EC 2.1.1.354, 2.1.1.355, 2.1.1.356, 2.1.1.357, 2.1.1.359, 2.1.1.360, 2.1.1.361, 2.1.1.364, 2.1.1.367, 2.1.1.370, 2.1.1.371, 2.1.1.60). Catalysed by [histone H3]-lysine9 N-methyltransferase (ecotropic virus integration site 1 protein): MECOM (138386508); [histone H3]-lysine4 N-trimethyltransferase ASH1L: ASH1L (138390789); [histone H3]-lysine4 N-trimethyltransferase MLL1: KMT2A (138385112); [histone H3]-lysine4 N-trimethyltransferase MLL2: KMT2D (138396372); [histone H3]-lysine4 N-trimethyltransferase MLL3: KMT2C (138377338); [histone H3]-lysine4 N-trimethyltransferase MLL5: KMT2E (138377596); [histone H3]-lysine9 N-trimethyltransferase SUV39H: SUV39H2 (138375307), SUV39H1 (138378081); [histone H3]-lysine4 N-trimethyltransferase SETD1: SETD1A (138394248), SETD1B (138401472); [histone H3]-lysine36 N-trimethyltransferase: SETD2 (138388127); [histone H3]-lysine36 N-dimethyltransferase NSD2: NSD2 (138400585); [histone H3]-lysine4 N-dimethyltransferase / [histone H3]-lysine27 N-dimethyltransferase: NSD3 (138393641); [histone H3]-lysine4/36 N-trimethyltransferase SMYD: SMYD2 (138375656), SMYD3 (138393452), SMYD1 (138399984); [histone H3]-lysine79 N-trimethyltransferase: DOT1L (138390889); [histone H4]-lysine20 N-methyltransferase SETD8: KMT5A (138401496); [histone H3]-lysine27 N-trimethyltransferase EZH2: EZH2 (138377627); [histone H3]-lysine4 N-methyltransferase: SETD7 (138398871); [histone H3]-lysine9 N-trimethyltransferase PRDM2: PRDM2 (138390459); [histone H3]-lysine36 N-dimethyltransferase SETMAR: 138380992; [histone H3]-lysine4 N-trimethyltransferase MLL4: KMT2B (138374993); [histone H3]-lysine36 N-dimethyltransferase NSD1: NSD1 (138388296); [histone H3]-lysine27 N-trimethyltransferase EZH1: EZH1 (138392150); calmodulin-lysine N-methyltransferase: CAMKMT (138399988); [histone H4]-lysine20 N-methyltransferase PRDM6: PRDM6 (138398189); [histone H3]-lysine9 N-methyltransferase: PRDM16 (138389279).
Protein N6-methyl-L-lysine <=> Protein N6,N6-dimethyl-L-lysine. S-Adenosyl-L-methionine + Protein N6-methyl-L-lysine <=> S-Adenosyl-L-homocysteine + Protein N6,N6-dimethyl-L-lysine (R04866, EC 2.1.1.354, 2.1.1.355, 2.1.1.356, 2.1.1.357, 2.1.1.359, 2.1.1.360, 2.1.1.370, 2.1.1.371, 2.1.1.60). Catalysed by [histone H3]-lysine4 N-trimethyltransferase ASH1L: ASH1L; [histone H3]-lysine4 N-trimethyltransferase MLL1: KMT2A; [histone H3]-lysine4 N-trimethyltransferase MLL2: KMT2D; [histone H3]-lysine4 N-trimethyltransferase MLL3: KMT2C; [histone H3]-lysine4 N-trimethyltransferase MLL5: KMT2E; [histone H3]-lysine9 N-trimethyltransferase SUV39H: SUV39H2, SUV39H1; [histone H3]-lysine4 N-trimethyltransferase SETD1: SETD1A, SETD1B; [histone H3]-lysine36 N-trimethyltransferase: SETD2; [histone H3]-lysine36 N-dimethyltransferase NSD2: NSD2; [histone H3]-lysine4 N-dimethyltransferase / [histone H3]-lysine27 N-dimethyltransferase: NSD3; [histone H3]-lysine4/36 N-trimethyltransferase SMYD: SMYD2, SMYD3, SMYD1; [histone H3]-lysine79 N-trimethyltransferase: DOT1L; [histone H3]-lysine27 N-trimethyltransferase EZH2: EZH2; [histone H3]-lysine9 N-trimethyltransferase PRDM2: PRDM2; [histone H3]-lysine36 N-dimethyltransferase SETMAR: 138380992; [histone H3]-lysine4 N-trimethyltransferase MLL4: KMT2B; [histone H3]-lysine36 N-dimethyltransferase NSD1: NSD1; [histone H3]-lysine27 N-trimethyltransferase EZH1: EZH1; calmodulin-lysine N-methyltransferase: CAMKMT.
Protein N6,N6-dimethyl-L-lysine <=> Protein N6,N6,N6-trimethyl-L-lysine. S-Adenosyl-L-methionine + Protein N6,N6-dimethyl-L-lysine <=> S-Adenosyl-L-homocysteine + Protein N6,N6,N6-trimethyl-L-lysine (R04867, EC 2.1.1.354, 2.1.1.355, 2.1.1.356, 2.1.1.359, 2.1.1.360, 2.1.1.366, 2.1.1.60). Catalysed by [histone H3]-lysine4 N-trimethyltransferase ASH1L: ASH1L; [histone H3]-lysine4 N-trimethyltransferase MLL1: KMT2A; [histone H3]-lysine4 N-trimethyltransferase MLL2: KMT2D; [histone H3]-lysine4 N-trimethyltransferase MLL3: KMT2C; [histone H3]-lysine4 N-trimethyltransferase MLL5: KMT2E; [histone H3]-lysine9 N-trimethyltransferase SUV39H: SUV39H2, SUV39H1; [histone H3]-N6,N6-dimethyl-lysine9 N-methyltransferase: SETDB1 (138390839); [histone H3]-lysine4 N-trimethyltransferase SETD1: SETD1A, SETD1B; [histone H3]-lysine36 N-trimethyltransferase: SETD2; [histone H3]-lysine36 N-dimethyltransferase NSD2: NSD2; [histone H3]-lysine4 N-dimethyltransferase / [histone H3]-lysine27 N-dimethyltransferase: NSD3; [histone H3]-lysine4/36 N-trimethyltransferase SMYD: SMYD2, SMYD3, SMYD1; [histone H3]-lysine79 N-trimethyltransferase: DOT1L; [histone H3]-lysine27 N-trimethyltransferase EZH2: EZH2; [histone H3]-lysine9 N-trimethyltransferase PRDM2: PRDM2; [histone H3]-lysine4 N-trimethyltransferase MLL4: KMT2B; [histone H3]-lysine36 N-dimethyltransferase NSD1: NSD1; [histone H3]-lysine27 N-trimethyltransferase EZH1: EZH1; calmodulin-lysine N-methyltransferase: CAMKMT.
Glutaminyl-tRNA <=> L-Glutamyl-tRNA(Gln). Glutaminyl-tRNA + L-Glutamate + Orthophosphate + ADP <=> L-Glutamyl-tRNA(Gln) + L-Glutamine + ATP + H2O (R03905, EC 6.3.5.7). Catalysed by aspartyl-tRNA(Asn)/glutamyl-tRNA(Gln) amidotransferase subunit B: GATB (138398689); aspartyl-tRNA(Asn)/glutamyl-tRNA(Gln) amidotransferase subunit C: GATC (138401553).
Chondroitin <=> Dermatan (R04104, EC 5.1.3.19). Catalysed by chondroitin-glucuronate 5-epimerase: DSEL (138383220), DSE (138395301).
3-Hydroxyisovaleryl-CoA <=> 3-Methylcrotonyl-CoA. 3-Hydroxyisovaleryl-CoA <=> 3-Methylcrotonyl-CoA + H2O (R04137, EC 4.2.1.17). Catalysed by enoyl-CoA hydratase: ECHS1; enoyl-CoA hydratase / 3-hydroxyacyl-CoA dehydrogenase / 3,2-trans-enoyl-CoA isomerase: EHHADH; enoyl-CoA hydratase / long-chain 3-hydroxyacyl-CoA dehydrogenase: HADHA.
2-Acyl-1-alkyl-sn-glycero-3-phosphate <=> 1-Alkyl-2-acylglycerol. 2-Acyl-1-alkyl-sn-glycero-3-phosphate + H2O <=> 1-Alkyl-2-acylglycerol + Orthophosphate (R04162, EC 3.1.3.4). Catalysed by phospholipid phosphatase: PLPP3, PLPP2, PLPP1.
alpha-D-Galactosyl-(1->4)-beta-D-galactosyl-(1->4)-beta-D-glucosyl-(1<->1)-ceramide <=> Lactosylceramide. alpha-D-Galactosyl-(1->4)-beta-D-galactosyl-(1->4)-beta-D-glucosyl-(1<->1)-ceramide + H2O <=> D-Galactose + Lactosylceramide (R03618, EC 3.2.1.22). Catalysed by alpha-galactosidase: GLA.
(2S,3S)-3-Hydroxy-2-methylbutanoyl-CoA <=> 2-Methylacetoacetyl-CoA. (2S,3S)-3-Hydroxy-2-methylbutanoyl-CoA + NAD+ <=> 2-Methylacetoacetyl-CoA + NADH + H+ (R04203, EC 1.1.1.178, 1.1.1.35). Catalysed by 3-hydroxyacyl-CoA dehydrogenase: HADH; enoyl-CoA hydratase / 3-hydroxyacyl-CoA dehydrogenase / 3,2-trans-enoyl-CoA isomerase: EHHADH; 3-hydroxyacyl-CoA dehydrogenase / 3-hydroxy-2-methylbutyryl-CoA dehydrogenase: HSD17B10 (138377832).
(2S,3S)-3-Hydroxy-2-methylbutanoyl-CoA <=> 2-Methylbut-2-enoyl-CoA. (2S,3S)-3-Hydroxy-2-methylbutanoyl-CoA <=> 2-Methylbut-2-enoyl-CoA + H2O (R04204, EC 4.2.1.17). Catalysed by enoyl-CoA hydratase: ECHS1; enoyl-CoA hydratase / 3-hydroxyacyl-CoA dehydrogenase / 3,2-trans-enoyl-CoA isomerase: EHHADH; enoyl-CoA hydratase / long-chain 3-hydroxyacyl-CoA dehydrogenase: HADHA.
2-Methylbut-2-enoyl-CoA <=> (S)-2-Methylbutanoyl-CoA. (S)-2-Methylbutanoyl-CoA + Acceptor <=> 2-Methylbut-2-enoyl-CoA + Reduced acceptor (R03172, EC 1.3.8.1, 1.3.8.5, 1.3.8.7). Catalysed by butyryl-CoA dehydrogenase: ACADS; acyl-CoA dehydrogenase: ACADM; short-chain 2-methylacyl-CoA dehydrogenase: ACADSB.
2-Aminoethylphosphonate <=> CMP-2-aminoethylphosphonate. CTP + 2-Aminoethylphosphonate <=> Diphosphate + CMP-2-aminoethylphosphonate (R04247, EC 2.7.7.14). Catalysed by ethanolamine-phosphate cytidylyltransferase: PCYT2.
CMP-2-aminoethylphosphonate <=> Diacylglyceryl-2-aminoethylphosphonate. CMP-2-aminoethylphosphonate + 1,2-Diacyl-sn-glycerol <=> CMP + Diacylglyceryl-2-aminoethylphosphonate (R04920, EC 2.7.8.1). Catalysed by ethanolaminephosphotransferase: SELENOI; choline/ethanolamine phosphotransferase: CEPT1.
1-(1-Alkenyl)-sn-glycero-3-phosphoethanolamine <=> O-1-Alk-1-enyl-2-acyl-sn-glycero-3-phosphoethanolamine. Acyl-CoA + 1-(1-Alkenyl)-sn-glycero-3-phosphoethanolamine <=> CoA + O-1-Alk-1-enyl-2-acyl-sn-glycero-3-phosphoethanolamine (R04413, EC 2.3.1.121). Catalysed by lysophospholipid acyltransferase: LPCAT4.
O-1-Alk-1-enyl-2-acyl-sn-glycero-3-phosphoethanolamine <=> 1-Alkyl-2-acylglycerophosphoethanolamine. 1-Alkyl-2-acylglycerophosphoethanolamine + 2 Ferrocytochrome b5 + Oxygen + 2 H+ <=> O-1-Alk-1-enyl-2-acyl-sn-glycero-3-phosphoethanolamine + 2 Ferricytochrome b5 + 2 H2O (R04571, EC 1.14.19.77). Catalysed by plasmanylethanolamine desaturase: PEDS1 (138401103).
O-1-Alk-1-enyl-2-acyl-sn-glycero-3-phosphoethanolamine <=> 1-Alkenyl-2-acylglycerol. O-1-Alk-1-enyl-2-acyl-sn-glycero-3-phosphoethanolamine + CMP <=> 1-Alkenyl-2-acylglycerol + CDP-ethanolamine (R07384, EC 2.7.8.1). Catalysed by ethanolaminephosphotransferase: SELENOI; choline/ethanolamine phosphotransferase: CEPT1.
O-1-Alk-1-enyl-2-acyl-sn-glycero-3-phosphoethanolamine <=> 2-Acyl-1-(1-alkenyl)-sn-glycero-3-phosphate. O-1-Alk-1-enyl-2-acyl-sn-glycero-3-phosphoethanolamine + H2O <=> 2-Acyl-1-(1-alkenyl)-sn-glycero-3-phosphate + Ethanolamine (R07385, EC 3.1.4.4). Catalysed by phospholipase D1/2: PLD1, PLD2; phospholipase D3/4: PLD3, PLD4.
Phosphatidylinositol-3,4,5-trisphosphate <=> 1-Phosphatidyl-D-myo-inositol 4,5-bisphosphate. Phosphatidylinositol-3,4,5-trisphosphate + H2O <=> 1-Phosphatidyl-D-myo-inositol 4,5-bisphosphate + Orthophosphate (R04513, EC 3.1.3.67). Catalysed by phosphatidylinositol-3,4,5-trisphosphate 3-phosphatase and dual-specificity protein phosphatase PTEN: PTEN.
Phosphatidylinositol-3,4,5-trisphosphate <=> 1-Phosphatidyl-D-myo-inositol 4,5-bisphosphate. ATP + 1-Phosphatidyl-D-myo-inositol 4,5-bisphosphate <=> ADP + Phosphatidylinositol-3,4,5-trisphosphate (R04545, EC 2.7.1.153). Catalysed by phosphatidylinositol-4,5-bisphosphate 3-kinase catalytic subunit alpha/beta/delta: PIK3CA (138386476), PIK3CB (138386643), PIK3CD (138390436); phosphatidylinositol-4,5-bisphosphate 3-kinase catalytic subunit gamma: PIK3CG (138377208).
D-Galactosyl-N-acetyl-D-galactosaminyl-(N-acetylneuraminyl)-D-galactosyl-D-glucosylceramide <=> N-Acetyl-D-galactosaminyl-(N-acetylneuraminyl)-D-galactosyl-D-glucosylceramide. D-Galactosyl-N-acetyl-D-galactosaminyl-(N-acetylneuraminyl)-D-galactosyl-D-glucosylceramide + H2O <=> N-Acetyl-D-galactosaminyl-(N-acetylneuraminyl)-D-galactosyl-D-glucosylceramide + D-Galactose (R04633, EC 3.2.1.23). Catalysed by beta-galactosidase: GLB1.
GM3 <=> Lactosylceramide. Lactosylceramide + N-Acetylneuraminate <=> GM3 + H2O (R03491, EC 3.2.1.18). Catalysed by sialidase-1: NEU1; sialidase-2/3/4: NEU4, NEU2, NEU3.
21-Deoxycortisol <=> 11beta-Hydroxyprogesterone. 21-Deoxycortisol + [Oxidized NADPH---hemoprotein reductase] + H2O <=> 11beta-Hydroxyprogesterone + [Reduced NADPH---hemoprotein reductase] + Oxygen (R04852, EC 1.14.14.19). Catalysed by steroid 17alpha-monooxygenase / 17alpha-hydroxyprogesterone deacetylase: CYP17A1.
5-Hydroxyindoleacetaldehyde <=> 5-Hydroxyindoleacetate. 5-Hydroxyindoleacetaldehyde + NAD+ + H2O <=> 5-Hydroxyindoleacetate + H+ + NADH (R04903, EC 1.2.1.3). Catalysed by aldehyde dehydrogenase (NAD+): ALDH1B1, ALDH3A2, ALDH2; aldehyde dehydrogenase family 9 member A1: ALDH9A1; aldehyde dehydrogenase family 7 member A1: ALDH7A1.
5-Hydroxykynurenamine <=> 4,6-Dihydroxyquinoline. 5-Hydroxykynurenamine + H2O + Oxygen <=> 4,6-Dihydroxyquinoline + Ammonia + Hydrogen peroxide + H2O (R04908, EC 1.4.3.4). Catalysed by monoamine oxidase: MAOA, MAOB.
5-Hydroxykynurenamine <=> 5-Hydroxykynurenine. 5-Hydroxykynurenamine + CO2 <=> 5-Hydroxykynurenine (R04909, EC 4.1.1.28). Catalysed by aromatic-L-amino-acid/L-tryptophan decarboxylase: DDC.
Se-Methyl-L-selenocysteine <=> Methaneselenol. Se-Methyl-L-selenocysteine + H2O <=> Pyruvate + Ammonia + Methaneselenol (R09366, EC 4.4.1.13). Catalysed by kynurenine---oxoglutarate transaminase / cysteine-S-conjugate beta-lyase / glutamine---phenylpyruvate transaminase: KYAT1, KYAT3.
L-Selenocystathionine <=> Selenohomocysteine. L-Selenocystathionine + H2O <=> Selenohomocysteine + Ammonia + Pyruvate (R04941, EC 4.4.1.13). Catalysed by kynurenine---oxoglutarate transaminase / cysteine-S-conjugate beta-lyase / glutamine---phenylpyruvate transaminase: KYAT1, KYAT3.
Selenohomocysteine <=> L-Selenomethionine. Selenohomocysteine + 5-Methyltetrahydropteroyltri-L-glutamate <=> L-Selenomethionine + Tetrahydropteroyltri-L-glutamate (R09365, EC 2.1.1.13). Catalysed by 5-methyltetrahydrofolate--homocysteine methyltransferase: MTR.
D-Urobilinogen <=> Bilirubin beta-diglucuronide. Bilirubin beta-diglucuronide + 2 H2O + 3 Reduced acceptor <=> D-Urobilinogen + 2 D-Glucuronate + 3 Acceptor (R04979, EC 3.2.1.31). Catalysed by beta-glucuronidase: GUSB.
GA1 <=> GA2. GA1 + H2O <=> GA2 + D-Galactose (R05112, EC 3.2.1.23). Catalysed by beta-galactosidase: GLB1.
trans-3-Chloroacrylic acid <=> trans-3-Chloroallyl aldehyde. trans-3-Chloroallyl aldehyde + H2O <=> trans-3-Chloroacrylic acid + 2 H+ (R05237, EC 1.2.1.3). Catalysed by aldehyde dehydrogenase (NAD+): ALDH1B1, ALDH3A2, ALDH2.
trans-3-Chloroallyl aldehyde <=> trans-3-Chloro-2-propene-1-ol. trans-3-Chloro-2-propene-1-ol + NAD+ <=> trans-3-Chloroallyl aldehyde + NADH + H+ (R05233, EC 1.1.1.1). Catalysed by S-(hydroxymethyl)glutathione dehydrogenase / alcohol dehydrogenase: ADH5.
cis-3-Chloroacrylic acid <=> cis-3-Chloroallyl aldehyde. cis-3-Chloroallyl aldehyde + H2O <=> cis-3-Chloroacrylic acid + 2 H+ (R05238, EC 1.2.1.3). Catalysed by aldehyde dehydrogenase (NAD+): ALDH1B1, ALDH3A2, ALDH2.
